De Novo Triacylglycerol Biosynthesis TG(a-21:0/18:0/i-19:0) (SMP0110502, PW111545)

Organism: Bos taurus
Category: Metabolic

Summary:
A triglyceride (TG, triacylglycerol, TAG, or triacylglyceride) is an ester derived from glycerol and three fatty acids. Triglycerides are the main constituents of body fat in humans and other animals, as well as vegetable fat. They are also present in the blood to enable the bidirectional transference of adipose fat and blood glucose from the liver, and are a major component of human skin oils (Wikipedia). De novo biosynthesis of triglycerides is also known as the phosphatidic acid pathway, and it is mainly associated with the liver and adipose tissue. All membrane-localized enzymes are coloured dark green in the image. First, dihydroxyacetone phosphate (or glycerone phosphate) from glycolysis is used by the cytosolic enzyme glycerol-3-phosphate dehydrogenase [NAD(+)] to synthesize sn-glycerol 3-phosphate. Second, the mitochondrial outer membrane enzyme glycerol-3-phosphate acyltransferase esterifies an acyl-group to the sn-1 position of sn-glycerol 3-phosphate to form 1-acyl-sn-glycerol 3-phosphate (lysophosphatidic acid or LPA). The next three steps are localized to the endoplasmic reticulum membrane. The enzyme 1-acyl-sn-glycerol-3-phosphate acyltransferase converts LPA into phosphatidic acid (1,2-diacyl-sn-glycerol 3-phosphate) by esterifying an acyl-group to the sn-2 position of the glycerol backbone. Next, magnesium-dependent phosphatidate phosphatase catalyzes the conversion of phosphatidic acid into diacylglycerol. Last, the enzyme diacylglycerol O-acyltransferase synthesizes triacylglycerol from diacylglycerol and a fatty acyl-CoA.

Proteins:
Glycerol-3-phosphate dehydrogenase [NAD(+)], cytoplasmic (GPD1, Q5EA88); Dihydroxyacetone phosphate acyltransferase (GNPAT, A4IF87); Lipin 1 (LPIN1, E1BPE8); Diacylglycerol O-acyltransferase 1 (DGAT1, Q8MK44); 1-acyl-sn-glycerol-3-phosphate acyltransferase alpha (AGPAT1, Q95JH2)

Metabolites:
Anteisoheneicosanoyl-CoA; Coenzyme A; DG(a-21:0/18:0/0:0); Dihydroxyacetone phosphate; Glycerol 3-phosphate; Hydrogen Ion; Isononadecanoyl-CoA; LPA(a-21:0/0:0); NAD; NADH; PA(a-21:0/18:0); Phosphate; Stearoyl-CoA; TG(a-21:0/18:0/i-19:0); Water

Reactions and transport:
1. NADH + Dihydroxyacetone phosphate + Hydrogen Ion => NAD + Glycerol 3-phosphate; catalyst: Glycerol-3-phosphate dehydrogenase [NAD(+)], cytoplasmic (GPD1)
2. Anteisoheneicosanoyl-CoA + Glycerol 3-phosphate => Coenzyme A + LPA(a-21:0/0:0); catalyst: Dihydroxyacetone phosphate acyltransferase (GNPAT)
3. Transport: LPA(a-21:0/0:0) [Mitochondrial Outer Membrane] => LPA(a-21:0/0:0) [Endoplasmic Reticulum Membrane]
4. Stearoyl-CoA + LPA(a-21:0/0:0) => Coenzyme A + PA(a-21:0/18:0); catalyst: 1-acyl-sn-glycerol-3-phosphate acyltransferase alpha (AGPAT1)
5. Water + PA(a-21:0/18:0) => DG(a-21:0/18:0/0:0) + Phosphate; catalyst: Lipin 1 (LPIN1)
6. DG(a-21:0/18:0/0:0) + Isononadecanoyl-CoA => Coenzyme A + TG(a-21:0/18:0/i-19:0); catalyst: Diacylglycerol O-acyltransferase 1 (DGAT1)

Linked pathways:
Glycolysis via Dihydroxyacetone phosphate